Lreu_LR12 (Lactobacillus_reuteri_MM41A_GEM): Valine, leucine and isoleucine degradation
Organism: Limosilactobacillus reuteri
3 reactions and 4 genes.
The model file names no subsystems; reactions are grouped by the subsystem or pathway that their identifiers have in BiGG, VMH, KEGG or MetaCyc, so a group may be only a fragment of its pathway.

1. 2-oxoisovalerate dehydrogenase (acylating; 4-methyl-2-oxopentaoate), EC 1.2.1.-, 1.2.1.25
   4-Methyl-2-oxopentanoate + Coenzyme A + Nicotinamide adenine dinucleotide → CO2 + Isovaleryl-CoA + Nicotinamide adenine dinucleotide - reduced  (cytosol)
   Genes: DKZ23_02620 and DKZ23_02625 and DKZ23_02630 and DKZ23_02615 Closed in the default model.

2. 2-oxoisovalerate dehydrogenase (acylating; 3-methyl-2-oxobutanoate), EC 1.2.1.25
   3-Methyl-2-oxobutanoate + Coenzyme A + Nicotinamide adenine dinucleotide → CO2 + Isobutyryl-CoA + Nicotinamide adenine dinucleotide - reduced  (cytosol)
   Genes: DKZ23_02620 and DKZ23_02625 and DKZ23_02630 and DKZ23_02615 Closed in the default model.

3. 2-oxoisovalerate dehydrogenase (acylating; 3-methyl-2-oxopentanoate), EC 1.2.1.-, 1.2.1.25
   (S)-3-Methyl-2-oxopentanoate + Coenzyme A + Nicotinamide adenine dinucleotide → 2-Methylbutanoyl-CoA + CO2 + Nicotinamide adenine dinucleotide - reduced  (cytosol)
   Genes: DKZ23_02620 and DKZ23_02625 and DKZ23_02630 and DKZ23_02615 Closed in the default model.